One subsystem of bc1012 (lanl/metconsin), a genome-scale metabolic model of an organism or community that the file does not name: 4 reactions and 4 genes.
The model file names no subsystems; reactions are grouped by the subsystem or pathway that their identifiers have in BiGG, VMH, KEGG or MetaCyc, so a group may be only a fragment of its pathway.

reaction | equation | compartment | EC | gene rule | PMID
rxn03012 | L-2-Amino-6-oxopimelate => H2O + H+ + tetrahydrodipicolinate | cytosol | 3.5.99.- | - | -
N-Succinyl-LL-2,6-diaminoheptanedioate amidohydrolase | H2O + N-Succinyl-L-2,6-diaminopimelate <=> Succinate + LL-2,6-Diaminopimelate | cytosol | 3.5.1.18 | AOLJGMBJ_03898 and AOLJGMBJ_05357 and AOLJGMBJ_01634 and AOLJGMBJ_00115 | -
UDP-N-acetylmuramoyl-L-alanyl-D-glutamate:(L)-meso-2,6-diaminoheptanedioate gamma-ligase (ADP-forming) | ATP + meso-2,6-Diaminopimelate + UDP-N-acetylmuramoyl-L-alanyl-D-glutamate => Phosphate + ADP + H+ + UDP-N-acetylmuramoyl-L-alanyl-D-gamma-glutamyl-meso-2-6-diaminopimelate | cytosol | 6.3.2.13 | - | -
UDP-N-acetylmuramoyl-L-alanyl-D-glutamyl-meso-2,6-diaminoheptanedioate:D-alanyl-D-alanine ligase(ADP-forming) | ATP + Ala-Ala + UDP-N-acetylmuramoyl-L-alanyl-D-gamma-glutamyl-meso-2-6-diaminopimelate => UDP-N-acetylmuramoyl-L-alanyl-D-glutamyl-6-carboxy-L-lysyl-D-alanyl- D-alanine + H+ + ADP + Phosphate | cytosol | 6.3.2.15, 6.3.2.10 | - | -

Subsystem: Lysine biosynthesis